Pathway: Base excision repair - Chlamydia trachomatis D/SotonD1
KEGG pathway ctrd03410
Organism: Chlamydia trachomatis D/SotonD1 (Prokaryotes > Bacteria > Chlamydiota > Chlamydia)
Projected from a reference pathway through KEGG orthologs, so not all of it need apply to this organism.
Only part of this genome's gene assignments is listed here.
Class: Genetic Information Processing > Replication and repair

Base excision repair (BER) is the predominant DNA damage repair pathway for the processing of small base lesions, derived from oxidation and alkylation damages. BER is normally defined as DNA repair initiated by lesion-specific DNA glycosylases and completed by either of the two sub-pathways: short-patch BER where only one nucleotide is replaced and long-patch BER where 2-13 nucleotides are replaced. Each sub-pathway of BER relies on the formation of protein complexes that assemble at the site of the DNA lesion and facilitate repair in a coordinated fashion. This process of complex formation appears to provide an increase in specificity and efficiency to the BER pathway, thereby facilitating the maintenance of genome integrity by preventing the accumulation of highly toxic repair intermediates.

Genes
* SOTOND1_00663: endonuclease IV [K01151; EC 3.1.21.2]
* SOTOND1_00150: NAD-dependent DNA ligase LigA [K01972; EC 6.5.1.2]
* SOTOND1_00109: adenine DNA glycosylase [K03575; EC 3.2.2.31]
* SOTOND1_00645: uracil-DNA glycosylase [K03648; EC 3.2.2.27]
* SOTOND1_00474: ssDNA exonuclease RecJ [K07462; EC 3.1.-.-]
* SOTOND1_00743: endonuclease III [K10773; EC 3.2.2.-, 4.2.99.18]
